# Cardiolipin Biosynthesis CL(18:1(11Z)/20:0/20:0/20:1(11Z)) (SMP0099660, PW100683)

Organism: Drosophila melanogaster
Category: Metabolic

## Description
Cardiolipin (CL) is an important component of the inner mitochondrial membrane where it constitutes about 20% of the total lipid composition. It is essential for the optimal function of numerous enzymes that are involved in mitochondrial energy metabolism (Wikipedia). Cardiolipin biosynthesis occurs mainly in the mitochondria, but there also exists an alternative synthesis route for CDP-diacylglycerol that takes place in the endoplasmic reticulum. This second route may supplement this pathway. All membrane-localized enzymes are coloured dark green in the image. First, dihydroxyacetone phosphate (or glycerone phosphate) from glycolysis is used by the cytosolic enzyme glycerol-3-phosphate dehydrogenase [NAD(+)] to synthesize sn-glycerol 3-phosphate. Second, the mitochondrial outer membrane enzyme glycerol-3-phosphate acyltransferase esterifies an acyl-group to the sn-1 position of sn-glycerol 3-phosphate to form 1-acyl-sn-glycerol 3-phosphate (lysophosphatidic acid or LPA). Third, the enzyme 1-acyl-sn-glycerol-3-phosphate acyltransferase converts LPA into phosphatidic acid (PA or 1,2-diacyl-sn-glycerol 3-phosphate) by esterifying an acyl-group to the sn-2 position of the glycerol backbone. PA is then transferred to the inner mitochondrial membrane to continue cardiolipin synthesis. Fourth, magnesium-dependent phosphatidate cytidylyltransferase catalyzes the conversion of PA into CDP-diacylglycerol. Fifth, CDP-diacylglycerol--glycerol-3-phosphate 3-phosphatidyltransferase synthesizes phosphatidylglycerophosphate (PGP). Sixth, phosphatidylglycerophosphatase and protein-tyrosine phosphatase dephosphorylates PGP to form phosphatidylglycerol (PG). Last, cardiolipin synthase catalyzes the synthesis of cardiolipin by transferring a phosphatidyl group from a second CDP-diacylglycerol to PG. It requires a divalent metal cation cofactor.

## Reactions and transport
1. NADH + Dihydroxyacetone phosphate + Hydrogen Ion => NAD + Glycerol 3-phosphate; catalyst: Glycerol-3-phosphate dehydrogenase [NAD(+)], cytoplasmic (Gpdh)
2. Glycerol 3-phosphate + cis-Vaccenoyl-CoA => Coenzyme A + LPA(18:1(11Z)/0:0); catalyst: BcDNA.GH07066 (mino)
3. Eicosanoyl-CoA + LPA(18:1(11Z)/0:0) => Coenzyme A + PA(18:1(11Z)/20:0); catalyst: 1-acyl-sn-glycerol-3-phosphate acyltransferase (Agpat1)
4. Transport: PA(18:1(11Z)/20:0) [Mitochondrial Outer Membrane] => PA(18:1(11Z)/20:0) [Mitochondrial Inner Membrane]
5. Cytidine triphosphate + PA(18:1(11Z)/20:0) => Pyrophosphate + CDP-DG(18:1(11Z)/20:0); catalyst: Phosphatidate cytidylyltransferase (CdsA-RA); EC 2.7.7.41
6. CDP-DG(18:1(11Z)/20:0) + Glycerol 3-phosphate => Cytidine monophosphate + PGP(18:1(11Z)/20:0); catalyst: CDP-diacylglycerol--glycerol-3-phosphate 3-phosphatidyltransferase (PL D); EC 2.7.8.5
7. Water + PGP(18:1(11Z)/20:0) => PG(18:1(11Z)/20:0) + Phosphate; catalyst: Phosphatidylglycerophosphatase and protein-tyrosine phosphatase 1 (PTPMT1)
8. CDP-DG(20:0/20:1(11Z)) + PG(18:1(11Z)/20:0) => Cytidine monophosphate + CL(18:1(11Z)/20:0/20:0/20:1(11Z)); catalyst: Probable cardiolipin synthase (CMP-forming) (CLS)

## Linked pathways
Glycolysis via Dihydroxyacetone phosphate

## Proteins
Phosphatidate cytidylyltransferase (CdsA-RA, B6IDT4); BcDNA.GH07066 (mino, Q9Y137); 1-acyl-sn-glycerol-3-phosphate acyltransferase (Agpat1, Q9VYJ4); Glycerol-3-phosphate dehydrogenase [NAD(+)], cytoplasmic (Gpdh, Q9VML0); CDP-diacylglycerol--glycerol-3-phosphate 3-phosphatidyltransferase (PL D, Q9VE36); Phosphatidylglycerophosphatase and protein-tyrosine phosphatase 1 (PTPMT1, Q9VCI6); Probable cardiolipin synthase (CMP-forming) (CLS, Q9VBN4)

## Metabolites
CDP-DG(18:1(11Z)/20:0); CDP-DG(20:0/20:1(11Z)); CL(18:1(11Z)/20:0/20:0/20:1(11Z)); Coenzyme A; Cytidine monophosphate; Cytidine triphosphate; Dihydroxyacetone phosphate; Eicosanoyl-CoA; Glycerol 3-phosphate; Hydrogen Ion; LPA(18:1(11Z)/0:0); NAD; NADH; PA(18:1(11Z)/20:0); PG(18:1(11Z)/20:0); PGP(18:1(11Z)/20:0); Phosphate; Pyrophosphate; Water; cis-Vaccenoyl-CoA